Organism: Mus musculus
Category: Metabolite Pathway / Metabolic

Description
A triglyceride (TG, triacylglycerol, TAG, or triacylglyceride) is an ester derived from glycerol and three fatty acids. Triglycerides are the main constituents of body fat in humans and other animals, as well as vegetable fat. They are also present in the blood to enable the bidirectional transference of adipose fat and blood glucose from the liver, and are a major component of human skin oils. (Wikipedia) De novo biosynthesis of triglycerides is also known as the phosphatidic acid pathway, and it is mainly associated with the liver and adipose tissue. All membrane-localized enzymes are coloured dark green in the image. First, dihydroxyacetone phosphate (or glycerone phosphate) from glycolysis is used by the cytosolic enzyme glycerol-3-phosphate dehydrogenase [NAD(+)] to synthesize sn-glycerol 3-phosphate. Second, the mitochondrial outer membrane enzyme glycerol-3-phosphate acyltransferase esterifies an acyl-group to the sn-1 position of sn-glycerol 3-phosphate to form 1-acyl-sn-glycerol 3-phosphate (lysophosphatidic acid or LPA). The next three steps are localized to the endoplasmic reticulum membrane. The enzyme 1-acyl-sn-glycerol-3-phosphate acyltransferase converts LPA into phosphatidic acid (1,2-diacyl-sn-glycerol 3-phosphate) by esterifying an acyl-group to the sn-2 position of the glycerol backbone. Next, magnesium-dependent phosphatidate phosphatase catalyzes the conversion of phosphatidic acid into diacylglycerol. Last, the enzyme diacylglycerol O-acyltransferase synthesizes triacylglycerol from diacylglycerol and a fatty acyl-CoA.

Proteins
Glycerol-3-phosphate dehydrogenase [NAD(+)], cytoplasmic (Gpd1, P13707)

Metabolites
Anteisopentacosanoyl-CoA; Coenzyme A; DG(a-25:0/i-15:0/0:0); Dihydroxyacetone phosphate; Glycerol 3-phosphate; Hydrogen Ion; Isopentadecanoyl-CoA; LysoPA(a-25:0/0:0); NAD; NADH; Nonadecanoyl-CoA; PA(a-25:0/i-15:0); Phosphate; TG(a-25:0/i-15:0/19:0); Water

Reactions among these elements
1. Dihydroxyacetone phosphate + NADH => Glycerol 3-phosphate + NAD; catalysed by Glycerol-3-phosphate dehydrogenase [NAD(+)], cytoplasmic (Gpd1)
2. Anteisopentacosanoyl-CoA + Glycerol 3-phosphate => Coenzyme A + LysoPA(a-25:0/0:0); catalysed by Glycerol-3-phosphate acyltransferase (Gpam)
3. LysoPA(a-25:0/0:0) + Isopentadecanoyl-CoA => Coenzyme A + PA(a-25:0/i-15:0); catalysed by 1-Acyl-sn-glycerol-3-phosphate acyltransferase (Agpat2)
4. PA(a-25:0/i-15:0) + Water => DG(a-25:0/i-15:0/0:0) + Phosphate; catalysed by Phosphatidate phosphatase (Lpin1)
5. DG(a-25:0/i-15:0/0:0) + Nonadecanoyl-CoA => TG(a-25:0/i-15:0/19:0) + Coenzyme A; catalysed by Diacylglycerol O-acyltransferase

References
PMID 3027100, PMID 3755721, PMID 3015943, PMID 1721057, PMID 16682971, PMID 16141072, PMID 9299423, PMID 14656967, PMID 15367102, PMID 11792863, PMID 11138012, PMID 9789033

Pathway: De Novo Triacylglycerol Biosynthesis TG(a-25:0/i-15:0/19:0) (SMP0147109)